One subsystem of AA5 (Toepfer-Lab/C7-maize-syncom), a genome-scale metabolic model of an organism or community that the file does not name: 7 reactions and 2 genes.
The model file names no subsystems; reactions are grouped by the subsystem or pathway that their identifiers have in BiGG, VMH, KEGG or MetaCyc, so a group may be only a fragment of its pathway.

- Choline sulfate + H2O => Choline + H+ + Sulfate in the cytosol. CHOLINE-SULFATASE-RXN (EC 3.1.6.6), no gene assigned.
- L-Carnitine + Nicotinamide adenine dinucleotide => 3 dehydrocarnitine + H+ + Nicotinamide adenine dinucleotide - reduced in the cytosol. Carnitine 3 dehydrogenase, no gene assigned.
- 3 dehydrocarnitine + Succinyl-CoA => 3 dehydrocarnitine coenzyme A + Succinate in the cytosol. 3 oxoacid CoA transferase  Succinyl CoA dehydrocarnitine, encoded by WP_002980639.1 and WP_034695351.1.
- Coenzyme A + 3 dehydrocarnitine coenzyme A <=> Acetyl-CoA + Glycine betaine coenzyme A in the cytosol. Glycine betaine CoA C acetyltransferase, no gene assigned.
- Glycine betaine coenzyme A + H2O => Coenzyme A + Glycine betaine + H+ in the cytosol. Glycine betaine CoA thioesterase, no gene assigned.
- Glycine betaine + H2O + O2 => N,N-Dimethylglycine + Formaldehyde + Hydrogen peroxide in the cytosol. Glycine betaine demethylase, no gene assigned.
- N,N-Dimethylglycine + H2O + Nicotinamide adenine dinucleotide <=> Formaldehyde + H+ + Nicotinamide adenine dinucleotide - reduced + Sarcosine in the cytosol. Dimethylglycine dehydrogenase, no gene assigned.

Subsystem: Alternate Carbon and Nitrogen source, Amines and Polyamines Metabolism